filtered-Reactions.tbl (DriesClose/Validation-PaRMMoSaHN): 5-aminoimidazole ribonucleotide biosynthesis II
Organism: an organism or community that the file does not name
4 reactions and 5 genes.

1. 5-phosphoribosylamine:diphosphate phospho-alpha-D-ribosyltransferase (glutamate-amidating) (rxn00790_c0), EC 2.4.2.14
   H2O + L-Glutamine + PRPP => PPi + H+ + L-Glutamate + 5-Phosphoribosylamine  (cytosol)
   Genes: MAHDIM_08305

2. 5-Phospho-D-ribosylamine:glycine ligase (ADP-forming) (rxn02895_c0), EC 6.3.4.13, 6.3.1.3
   ATP + Glycine + 5-Phosphoribosylamine => Phosphate + H+ + ADP + GAR  (cytosol)
   Genes: MAHDIM_08230

3. 5'-Phosphoribosylformylglycinamide:L-glutamine amido-ligase (ADP-forming) (rxn03084_c0), EC 6.3.5.3
   H2O + ATP + L-Glutamine + N-Formyl-GAR => Phosphate + H+ + ADP + L-Glutamate + 5'-Phosphoribosylformylglycinamidine  (cytosol)
   Genes: MAHDIM_08315 and MAHDIM_08320

4. 2-(Formamido)-N1-(5-phosphoribosyl)acetamidine cyclo-ligase (ADP-forming) (rxn02937_c0), EC 6.3.3.1
   ATP + 5'-Phosphoribosylformylglycinamidine => Phosphate + H+ + ADP + AIR  (cytosol)
   Genes: MAHDIM_08280

Genes: MAHDIM_08305, MAHDIM_08230, MAHDIM_08280, MAHDIM_08315, MAHDIM_08320